Fructose and mannose metabolism in Bacillus wiedmannii MM3
Subsystem of AGORA2 Bacillus wiedmannii MM3, a genome-scale metabolic model of Bacillus wiedmannii MM3, version 2.01. It holds 17 reactions and 34 genes.

1. ATP:erythritol 4-phosphotransferase
   ATP + Erythritol <=> ADP + D-Erythritol 4-phosphate  (cytosol)
   Genes: BCERE0006_RS04695 or WP_000759996.1

2. D-Fructose 1-Phosphate D-Glyceraldehyde-3-Phosphate-Lyase, EC 4.1.2.13
   D-Fructose 1-phosphate <=> Dihydroxyacetone phosphate + D-Glyceraldehyde  (cytosol)
   Genes: BCERE0006_RS25460

3. Rhamnulose-1-phosphate aldolase, EC 4.1.2.19
   L-Rhamnulose 1-phosphate <=> Dihydroxyacetone phosphate + (S)-lactaldehyde  (cytosol)
   Genes: BCERE0006_RS14540 and BCERE0006_RS14540

4. Triokinase, EC 2.7.1.28
   ATP + D-Glyceraldehyde => ADP + Glyceraldehyde 3-phosphate + H+  (cytosol)
   Genes: BCERE0006_RS03530 or BCERE0006_RS01590 or BCERE0006_RS00865 or BCERE0006_RS26705 or BCERE0006_RS05845 or BCERE0006_RS01390 or BCERE0006_RS10515 or WP_000869596.1

5. Fructose-2, 6-Bisphosphate 2-Phosphatase, EC 3.1.3.46
   beta-D-fructofuranose 2,6-bisphosphate(4-) + H2O => D-Fructose 6-phosphate + phosphate  (cytosol)
   Genes: BCERE0006_RS14440 or BCERE0006_RS19310

6. ADP:D-fructose-6-phosphate 1-phosphotransferase
   ADP + D-Fructose 6-phosphate <=> AMP + D-Fructose 1,6-bisphosphate + H+  (cytosol)
   Genes: BCERE0006_RS03185 or WP_001132878.1

7. ITP:D-fructose-6-phosphate 1-phosphotransferase
   D-Fructose 6-phosphate + ITP(3-) <=> D-Fructose 1,6-bisphosphate + H+ + IDP(3-)  (cytosol)
   Genes: WP_000148207.1 or BCERE0006_RS00045 or BCERE0006_RS00050

8. Mannose-6-Phosphate Isomerase, EC 5.3.1.8
   D-Mannose 6-phosphate <=> D-Fructose 6-phosphate  (cytosol)
   Genes: BCERE0006_RS28080 or BCERE0006_RS14310

9. UTP:D-Fructose-6-Phosphate 1-Phosphotransferase
   D-Fructose 6-phosphate + UTP => D-Fructose 1,6-bisphosphate + H+ + UDP  (cytosol)
   Genes: BCERE0006_RS00045 or BCERE0006_RS00050 or WP_000148207.1

10. L-fucose isomerase, EC 5.3.1.25
   L-fucose <=> L-fuculose  (cytosol)
   Genes: BCERE0006_RS14535 or WP_000859473.1

11. Fucokinase, EC 2.7.1.52
   ATP + L-fucose => ADP + L-Fucose 1-phosphate + H+  (cytosol)
   Genes: BCERE0006_RS17345 or WP_000640837.1

12. mannose-1-phosphate guanylyltransferase, EC 2.7.7.13
   GTP + H+ + D-Mannose 1-phosphate => GDP-alpha-D-mannose(2-) + Diphosphate  (cytosol)
   Genes: BCERE0006_RS20115 or BCERE0006_RS20115

13. Phosphomannomutase, EC 5.4.2.8
   D-Mannose 1-phosphate <=> D-Mannose 6-phosphate  (cytosol)
   Genes: BCERE0006_RS20115

14. rhamnulokinase, EC 2.7.1.5
   ATP + L-Rhamnulose => ADP + H+ + L-Rhamnulose 1-phosphate  (cytosol)
   Genes: WP_000416985.1 or BCERE0006_RS14530

15. salicylaldehyde:NAD+ oxidoreductase
   H2O + NAD+ + Salicylaldehyde <=> 2 H+ + NADH + Salicylic acid, o-Hydroxybenzoic acid  (cytosol)
   Genes: BCERE0006_RS26710 or WP_000414854.1 or BCERE0006_RS17790 or WP_000591694.1

16. xylose isomerase, EC 5.3.1.5
   D-glucose <=> D-Fructose  (cytosol)
   Genes: WP_000103669.1 or BCERE0006_RS23455

17. UTP:D-Tagatose 6-phosphate 1-phosphotransferase
   D-Tagatose 6-phosphate + UTP <=> H+ + D-Tagatose 1,6-biphosphate + UDP  (cytosol)
   Genes: WP_000148207.1 or BCERE0006_RS00050 or BCERE0006_RS00045

Genes: BCERE0006_RS03185, WP_001132878.1, BCERE0006_RS04695, WP_000759996.1, BCERE0006_RS25460, BCERE0006_RS14440, BCERE0006_RS19310, BCERE0006_RS14535, WP_000859473.1, BCERE0006_RS17345, WP_000640837.1, WP_000148207.1, BCERE0006_RS00045, BCERE0006_RS00050, BCERE0006_RS20115, BCERE0006_RS28080, BCERE0006_RS14310, WP_000416985.1, BCERE0006_RS14530, BCERE0006_RS14540, BCERE0006_RS26710, WP_000414854.1, BCERE0006_RS17790, WP_000591694.1, BCERE0006_RS03530, BCERE0006_RS01590, BCERE0006_RS00865, BCERE0006_RS26705, BCERE0006_RS05845, BCERE0006_RS01390, BCERE0006_RS10515, WP_000869596.1, WP_000103669.1, BCERE0006_RS23455